# De Novo Triacylglycerol Biosynthesis TG(20:0/18:0/i-17:0) (SMP0033741, PW034643)

Organism: Homo sapiens
Category: Metabolite Pathway / Metabolic

## Reactions and transport
1. NADH + Dihydroxyacetone phosphate + Hydrogen Ion => NAD + Glycerol 3-phosphate; catalyst: Glycerol-3-phosphate dehydrogenase [NAD(+)], cytoplasmic (GPD1)
2. Eicosanoyl-CoA + Glycerol 3-phosphate => Coenzyme A + LPA(20:0/0:0); catalyst: Glycerol-3-phosphate acyltransferase 1, mitochondrial (GPAM)
3. LPA(20:0/0:0) + Stearoyl-CoA => Coenzyme A + PA(20:0/18:0); catalyst: 1-acyl-sn-glycerol-3-phosphate acyltransferase alpha (AGPAT1)
4. Water + PA(20:0/18:0) => DG(20:0/18:0/0:0) + Phosphate; catalyst: Phosphatidate phosphatase LPIN1 (LPIN1)
5. DG(20:0/18:0/0:0) + Isoheptadecanoyl-CoA => Coenzyme A + TG(20:0/18:0/i-17:0); catalyst: Diacylglycerol O-acyltransferase 1 (DGAT1)

## Linked pathways
Glycolysis via Dihydroxyacetone phosphate

## Proteins
Glycerol-3-phosphate acyltransferase 1, mitochondrial (GPAM, Q9HCL2); Glycerol-3-phosphate dehydrogenase [NAD(+)], cytoplasmic (GPD1, P21695); 1-acyl-sn-glycerol-3-phosphate acyltransferase alpha (AGPAT1, Q99943); Diacylglycerol O-acyltransferase 1 (DGAT1, O75907); Phosphatidate phosphatase LPIN1 (LPIN1, Q14693)

## Metabolites
Coenzyme A; DG(20:0/18:0/0:0); Dihydroxyacetone phosphate; Eicosanoyl-CoA; Glycerol 3-phosphate; Hydrogen Ion; Isoheptadecanoyl-CoA; LPA(20:0/0:0); NAD; NADH; PA(20:0/18:0); Phosphate; Stearoyl-CoA; TG(20:0/18:0/i-17:0); Water

## Description
A triglyceride (TG, triacylglycerol, TAG, or triacylglyceride) is an ester derived from glycerol and three fatty acids. Triglycerides are the main constituents of body fat in humans and other animals, as well as vegetable fat. They are also present in the blood to enable the bidirectional transference of adipose fat and blood glucose from the liver, and are a major component of human skin oils. (Wikipedia) De novo biosynthesis of triglycerides is also known as the phosphatidic acid pathway, and it is mainly associated with the liver and adipose tissue. All membrane-localized enzymes are coloured dark green in the image. First, dihydroxyacetone phosphate (or glycerone phosphate) from glycolysis is used by the cytosolic enzyme glycerol-3-phosphate dehydrogenase [NAD(+)] to synthesize sn-glycerol 3-phosphate. Second, the mitochondrial outer membrane enzyme glycerol-3-phosphate acyltransferase esterifies an acyl-group to the sn-1 position of sn-glycerol 3-phosphate to form 1-acyl-sn-glycerol 3-phosphate (lysophosphatidic acid or LPA). The next three steps are localized to the endoplasmic reticulum membrane. The enzyme 1-acyl-sn-glycerol-3-phosphate acyltransferase converts LPA into phosphatidic acid (1,2-diacyl-sn-glycerol 3-phosphate) by esterifying an acyl-group to the sn-2 position of the glycerol backbone. Next, magnesium-dependent phosphatidate phosphatase catalyzes the conversion of phosphatidic acid into diacylglycerol. Last, the enzyme diacylglycerol O-acyltransferase synthesizes triacylglycerol from diacylglycerol and a fatty acyl-CoA.

## References
PMID 18238778, PMID 21873652, PMID 16214399, PMID 8944226, PMID 24549054, PMID 7772607, PMID 14702039, PMID 17974005